One subsystem of SRR9220169.asm1 (Gibbons-Lab/2021_microbiome_course_data), a genome-scale metabolic model of an organism or community that the file does not name: 3 reactions and 2 genes.
The model file names no subsystems; reactions are grouped by the subsystem or pathway that their identifiers have in BiGG, VMH, KEGG or MetaCyc, so a group may be only a fragment of its pathway.

reaction | equation | compartment | EC | gene rule | PMID
Acetyl-CoA synthase (propionate) | ATP + Coenzyme A + Propionate (n-C3:0) → AMP + Propanoyl-CoA + Diphosphate | cytosol | 6.2.1.17 | k141_9_10 | -
PACPT_1 | Coenzyme A + Propionyladenylate ⇌ AMP + Propanoyl-CoA | cytosol | - | k141_35_9 | -
APAT_1 | ATP + Propionate (n-C3:0) ⇌ Propionyladenylate + Diphosphate | cytosol | - | k141_35_9 | -

Subsystem: Propanoate metabolism